allOutput (diCenzo-GC/S_meliloti_pSymA_swapping): Carbon fixation in photosynthetic organisms
Organism: an organism or community that the file does not name
5 reactions and 13 genes.
The model file names no subsystems; reactions are grouped by the subsystem or pathway that their identifiers have in BiGG, VMH, KEGG or MetaCyc, so a group may be only a fragment of its pathway.

reaction | equation | compartment | EC | gene rule | PMID
D-Fructose-6-phosphate D-erythrose-4-phosphate-lyase | H+ + Phosphate + D-fructose-6-phosphate → H2O + Acetylphosphate + D-Erythrose4-phosphate | cytosol | 4.1.2.22 | (smc04146) or ((smc04146) or (Annotated_BL225C.CDS.11287)) | -
D-Fructose 6-phosphate:D-glyceraldehyde-3-phosphate glycolaldehyde | D-fructose-6-phosphate + Glyceraldehyde3-phosphate ⇌ D-Erythrose4-phosphate + D-Xylulose5-phosphate | cytosol | 2.2.1.1 | ((smc03978 or Annotated_BL225C.CDS.13179 or smc02342) or smc00269 or smc00270) or (((smc03978 or smc02342) or smc00269 or smc00270)) | -
Sedoheptulose 1,7-bisphosphate D-glyceraldehyde-3-phosphate-lyase | Sedoheptulose 1,7-bisphosphate ⇌ D-Erythrose4-phosphate + Glycerone-phosphate | cytosol | 4.1.2.-, 4.1.2.13 | ((Annotated_BL225C.CDS.12532 or Annotated_BL225C.CDS.13180) or smc03983) or ((smc03983)) | -
ATP:D-ribulose-5-phosphate 1-phosphotransferase | ATP + D-Ribulose5-phosphate → D-Ribulose 1,5-bisphosphate + ADP | cytosol | 2.7.1.19 | Annotated_BL225C.CDS.13178 | - Closed in the default model.
D-Ribulose 1,5-bisphosphate carboxy-lyase (dimerizing) | H2O + CO2 + D-Ribulose 1,5-bisphosphate ⇌ 2 H+ + 2 3-Phosphoglycerate | cytosol | 4.1.1.39 | Annotated_BL225C.CDS.13182 or Annotated_BL225C.CDS.13181 | -

Genes: Annotated_BL225C.CDS.13182, Annotated_BL225C.CDS.13181, smc04146, Annotated_BL225C.CDS.11287, smc03978, Annotated_BL225C.CDS.13179, smc02342, smc00269, smc00270, Annotated_BL225C.CDS.13178, Annotated_BL225C.CDS.12532, Annotated_BL225C.CDS.13180, smc03983